AGORA2 Streptococcus agalactiae FSL S3 102: Xenobiotics metabolism
Organism: Streptococcus agalactiae FSL S3 102
26 reactions and 21 genes.

- Aldophosphamide + H+ + NADH <-> Alcophosphamide + NAD+ in the cytosol. alcophosphamide:NAD+ oxidoreductase, encoded by QOR44_RS07990 or SAG0040_RS18075 or SAG0040_RS18070.
- H2O + NAD+ + o-Formylbenzoic acid <-> 2 H+ + NADH + Phthalate in the cytosol. 2-carboxybenzaldehyde dehydrogenase, encoded by WP_000542446.1 or SAG0040_RS19800.
- cis-3-Chloro-2-propene-1-ol + NAD+ <-> cis-3-Chloroallyl aldehyde + H+ + NADH in the cytosol. cis-3-Chloro-2-propene-1-ol:NAD+ oxidoreductase, encoded by QOR44_RS07990 or SAG0040_RS18075 or SAG0040_RS18070.
- Cyclopropylmelamine + H2O + H+ <-> N-Cyclopropylammeline + Ammonium in the cytosol. Cyromazine hydrolase, encoded by SAG0040_RS17460.
- N-Cyclopropylammeline + H2O + H+ <-> N-Cyclopropylammelide + Ammonium in the cytosol. N-Cyclopropylammeline Hydrolase, encoded by SAG0040_RS17460.
- N-Cyclopropylammelide + H2O + H+ <-> Cyanuric acid + Cyclopropylamine in the cytosol. N-Cyclopropylammelide Hydrolase, encoded by SAG0040_RS17460.
- Dichloromethane + H2O <-> 2 Hydrochloric Acid + formaldehyde in the cytosol. Dichloromethane chloride-lyase (chloride-hydrolysing), encoded by SAG0040_RS20000 or WP_000149079.1.
- formaldehyde + Mycothiol + NAD+ <-> H+ + NADH + S-Formylmycothiol in the cytosol. formaldehyde:NAD+ oxidoreductase (mycothiol-formylating), encoded by WP_000542446.1 or SAG0040_RS19800.
- 5-Deoxy-5-fluorocytidine + H2O + H+ <-> 5-Deoxy-5-fluorouridine + Ammonium in the cytosol. 5-deoxy-5-fluorocytidine aminohydrolase, encoded by SAG0040_RS18415.
- N-Formimino-L-aspartate <-> H2O + Imidazolone acetate in the cytosol. N-Formimino-L-aspartate hydroxylase, encoded by SAG0040_RS17025.
- 5-Fluorouracil + H+ + 5-Phospho-alpha-D-ribose 1-diphosphate <-> 5-Fluorouridine monophosphate + Diphosphate in the cytosol. 5-fluorouridine monophosphate:diphosphate phospho-alpha-D-ribosyl-transferase, encoded by WP_000220675.1 or SAG0040_RS18215.
- epsilon-Caprolactam + H2O <-> 6-Aminohexanoate in the cytosol. 2-Hydroxy-cyclohexan-1-one amidohydrolase, encoded by SAG0040_RS17025.
- Chloral Hydrate + H+ + NADH -> Trichloroethanol + H2O + NAD+ in the cytosol. Trichloroethanol:NAD+ Oxidoreductase (EC 1.1.1.1), encoded by QOR44_RS07990 or SAG0040_RS18075 or SAG0040_RS18070. KEGG R07105.
- 2-Hydroxy-4-hydroxymethyl-benzaldehyde + H2O + NAD+ <-> 4-Hydroxymethylsalicylate + 2 H+ + NADH in the cytosol. 4-Hydroxymethylsalicylaldehyde: NAD+ Oxidoreductase, encoded by SAG0040_RS19800 or WP_000542446.1.
- 1-Hydroxy-2-naphthaldehyde + H2O + NAD+ <-> 1-Hydroxy-2-naphthoate + 2 H+ + NADH in the cytosol. 1-Hydroxy-2-naphthaldehyde: NAD+ Oxidoreductase, encoded by SAG0040_RS19800 or WP_000542446.1.
- 4-Hydroxy-5-phenyltetrahydro-1,3-oxazin-2-one + NAD+ <-> 5-Phenyl-1,3-oxazinane-2,4-dione + H+ + NADH in the cytosol. 4-hydroxy-5-phenyltetrahydro-1,3-oxazin-2-one:NAD+ oxidoreductase, encoded by SAG0040_RS18075 or QOR44_RS07990 or SAG0040_RS18070.
- ATP + Deoxy-5-methylcytidylate <-> 5-Methyldeoxycytidine diphosphate + ADP in the cytosol. ATP:5-methyldeoxycytidine-5-phosphate phosphotransferase, encoded by pyrH.
- H2O + 2-Hydroxy-3-methylbenzaldehyde + NAD+ <-> 3-Methylsalicylate + 2 H+ + NADH in the cytosol. 3-Methylsalicylaldehyde: NAD+ Oxidoreductase, encoded by WP_000542446.1 or SAG0040_RS19800.
- 1-Naphthaldehyde + H2O + NAD+ <-> alpha-Naphthoic acid + 2 H+ + NADH in the cytosol. 1-Naphthaldehyde: NAD+ Oxidoreductase, encoded by WP_000542446.1 or SAG0040_RS19800.
- 2-Naphthaldehyde + H2O + NAD+ <-> beta-Naphthoic acid + 2 H+ + NADH in the cytosol. 2-Naphthaldehyde: NAD+ Oxidoreductase, encoded by WP_000542446.1 or SAG0040_RS19800.
- 2-Phenyl-1,3-propanediol monocarbamate + NAD+ <-> 3-Carbamoyl-2-phenylpropionaldehyde + H+ + NADH in the cytosol. 2-phenyl-1,3-propanediol monocarbamate:NAD+ oxidoreductase, encoded by SAG0040_RS18075 or QOR44_RS07990 or SAG0040_RS18070.
- ATP + Streptomycin <-> ADP + Streptomycin 6-phosphate in the cytosol. ATP:streptomycin 6-phosphotransferase, encoded by WP_000909520.1 or SAG0040_RS11715.
- H2O + Triacetate lactone <-> Triacetate in the cytosol. Triacetolactone lactonohydrolase, encoded by SAG0040_RS18140.
- NAD+ + trans-3-Chloro-2-propene-1-ol <-> H+ + NADH + trans-3-Chloroallyl aldehyde in the cytosol. trans-3-Chloro-2-propene-1-ol:NAD+ oxidoreductase, encoded by SAG0040_RS18075 or QOR44_RS07990 or SAG0040_RS18070.
- 6-Thioinosine 5-monophosphate + H2O + NAD+ <-> 6-Thioxanthine 5-monophosphate + H+ + NADH in the cytosol. 6-thioinosine 5-monophosphate:NAD+ oxidoreductase, encoded by WP_000073444.1.
- ATP + Viomycin <-> ADP + H+ + O-Phosphoviomycin in the cytosol. ATP:viomycin O-phosphotransferase, encoded by SAG0040_RS10895 or WP_000833755.1 or WP_000744289.1 or WP_000177411.1.

Genes: QOR44_RS07990, SAG0040_RS18075, SAG0040_RS18070, WP_000542446.1, SAG0040_RS19800, SAG0040_RS17460, SAG0040_RS20000, WP_000149079.1, SAG0040_RS18415, SAG0040_RS17025, WP_000220675.1, SAG0040_RS18215, pyrH, WP_000909520.1, SAG0040_RS11715, SAG0040_RS18140, WP_000073444.1, SAG0040_RS10895, WP_000833755.1, WP_000744289.1, WP_000177411.1